997879.7 (emmamglass/PATHGENN): Exchange and demand reactions
Organism: Bacteroides fragilis CL03T12C07
42 reactions.

Boundary reactions, extracellular, both ways: PAN; Mn2+; K+; HYXN; L-Arginine; Nicotinamide; Thyminose; Fe2+; Cl-; Folate; Riboflavin; L-Tryptophan; L-Tyrosine; L-Isoleucine; L-Lysine; Phosphate; Co2+; Na+; L-Methionine; L-Leucine; Mg; BIOT; Pyridoxol; Ca2+; L-Cysteine; L-Valine; L-Histidine; L-Alanine; L-Asparagine; L-Aspartate; L-Glutamine; L-Glutamate; Glycine; L-Phenylalanine; L-Proline; L-Serine; L-Threonine; D-Glucose.

Boundary reactions, cytosol, leaves the system: Biomass.

Boundary reactions, cytosol, both ways: Oxalosuccinate; H2CO3; N2.